Pyrimidine metabolism in Saprospira grandis str. Lewin
Subsystem of KBase model GCF_000250635.1, a genome-scale metabolic model of Saprospira grandis str. Lewin. It holds 41 reactions and 27 genes.
The model file names no subsystems; reactions are grouped by the subsystem or pathway that their identifiers have in BiGG, VMH, KEGG or MetaCyc, so a group may be only a fragment of its pathway.

1. ATP:CMP phosphotransferase, EC 2.7.4.14, 2.7.4.25
   ATP + CMP + H+ <-> ADP + CDP  (cytosol)
   Genes: SGRA_RS17290
   KEGG R00512

2. 2'-Deoxycytidine diphosphate:oxidized-thioredoxin 2'-oxidoreductase, EC 1.17.4.1
   CDP + trdrd -> H2O + dCDP + trdox  (cytosol)
   Genes: SGRA_RS04145 or SGRA_RS04140
   KEGG R02024

3. ATP:dCDP phosphotransferase, EC 2.7.4.6
   ATP + dCDP <-> ADP + dCTP  (cytosol)
   Genes: SGRA_RS16900
   KEGG R02326

4. dCTP aminohydrolase, EC 3.5.4.13
   H2O + H+ + dCTP -> NH3 + dUTP  (cytosol)
   Genes: SGRA_RS13350
   KEGG R02325

5. ATP:dUDP phosphotransferase, EC 2.7.4.6
   ATP + dUDP <-> ADP + dUTP  (cytosol)
   Genes: SGRA_RS16900
   KEGG R02331

6. dUTP nucleotidohydrolase, EC 3.6.1.19, 3.6.1.23
   H2O + dUTP -> PPi + 2 H+ + dUMP  (cytosol)
   Genes: SGRA_RS17485
   KEGG R02100

7. ATP:deoxyuridine 5'-phosphotransferase, EC 2.7.1.21
   ATP + Deoxyuridine <-> ADP + H+ + dUMP  (cytosol)
   Genes: SGRA_RS17230
   KEGG R02099

8. 2'-Deoxyuridine 5'-monophosphate phosphohydrolase, EC 3.1.3.5
   H2O + dUMP -> Phosphate + Deoxyuridine  (cytosol)
   Genes: (SGRA_RS19260 and SGRA_RS19265) or SGRA_RS14520
   KEGG R02102

9. deoxyuridine:orthophosphate 2-deoxy-D-ribosyltransferase, EC 2.4.2.1, 2.4.2.23, 2.4.2.3
   Phosphate + Deoxyuridine <-> Uracil + deoxyribose-1-phosphate  (cytosol)
   Genes: SGRA_RS10245 and SGRA_RS18665
   KEGG R02484

10. uracil hydro-lyase (adding D-ribose 5-phosphate;pseudouridine-5'-phosphate-forming), EC 3.2.-.-, 4.2.1.70
   Uracil + ribose-5-phosphate -> H2O + Pseudouridine 5'-phosphate  (cytosol)
   Genes: (SGRA_RS03340 and SGRA_RS18330) or (SGRA_RS00440 and SGRA_RS02075 and SGRA_RS15435)
   KEGG R01055

11. UMP:diphosphate phospho-alpha-D-ribosyltransferase, EC 2.4.2.9
   Uracil + PRPP -> PPi + H+ + UMP  (cytosol)
   Genes: SGRA_RS11485
   KEGG R00966

12. Uridine 5'-monophosphate phosphohydrolase, EC 3.1.3.5
   H2O + UMP -> Phosphate + Uridine  (cytosol)
   Genes: SGRA_RS19260 and SGRA_RS19265
   KEGG R00963

13. GTP:uridine 5'-phosphotransferase, EC 2.7.1.48
   GTP + Uridine <-> GDP + H+ + UMP  (cytosol)
   Genes: SGRA_RS04815
   KEGG R00968

14. ATP:uridine 5'-phosphotransferase, EC 2.7.1.48
   ATP + Uridine <-> ADP + H+ + UMP  (cytosol)
   Genes: SGRA_RS04815
   KEGG R00964

15. ITP:uridine 5'-phosphotransferase, EC 2.7.1.48
   ITP + Uridine <-> H+ + IDP + UMP  (cytosol)
   Genes: SGRA_RS04815
   KEGG R00970

16. ITP:cytidine 5'-phosphotransferase, EC 2.7.1.48
   ITP + Cytidine <-> CMP + H+ + IDP  (cytosol)
   Genes: SGRA_RS17290
   KEGG R00962

17. Cytidine aminohydrolase, EC 3.5.4.5
   H2O + H+ + Cytidine <-> NH3 + Uridine  (cytosol)
   Genes: SGRA_RS12755
   KEGG R01878

18. 5,10-Methylenetetrahydrofolate:dUMP C-methyltransferase, EC 2.1.1.45
   5-10-Methylenetetrahydrofolate + dUMP -> dTMP + Dihydrofolate  (cytosol)
   Genes: SGRA_RS00435
   KEGG R02101

19. Thymidylate 5'-phosphohydrolase, EC 3.1.3.35, 3.1.3.5
   H2O + dTMP -> Phosphate + Thymidine  (cytosol)
   Genes: SGRA_RS19260 and SGRA_RS19265
   KEGG R01569

20. ATP:thymidine 5'-phosphotransferase, EC 2.7.1.21
   ATP + Thymidine <-> ADP + H+ + dTMP  (cytosol)
   Genes: SGRA_RS17230
   KEGG R01567

21. ATP:dTMP phosphotransferase, EC 2.7.4.12, 2.7.4.13, 2.7.4.9
   ATP + H+ + dTMP -> ADP + dTDP  (cytosol)
   KEGG R02094

22. ATP:dTDP phosphotransferase, EC 2.7.4.6
   ATP + dTDP <-> ADP + TTP  (cytosol)
   Genes: SGRA_RS16900
   KEGG R02093

23. ATP:dCMP phosphotransferase, EC 2.7.4.14, 2.7.4.25
   ATP + H+ + dCMP <-> ADP + dCDP  (cytosol)
   Genes: SGRA_RS17290
   KEGG R01665

24. NADPH:oxidized-thioredoxin oxidoreductase, EC 1.6.4.5, 1.8.1.9
   NADPH + H+ + trdox <-> NADP + trdrd  (cytosol)
   Genes: SGRA_RS10040 and SGRA_RS13375 and SGRA_RS06665 and SGRA_RS03555
   KEGG R02016

25. 2'-Deoxyuridine 5'-diphosphate:oxidized-thioredoxin 2'-oxidoreductase, EC 1.17.4.1
   UDP + trdrd -> H2O + dUDP + trdox  (cytosol)
   Genes: SGRA_RS04145 or SGRA_RS04140
   KEGG R02018

26. ATP:CDP phosphotransferase, EC 2.7.4.6
   ATP + CDP <-> ADP + CTP  (cytosol)
   Genes: SGRA_RS16900
   KEGG R00570

27. UTP:ammonia ligase(ADP-forming), EC 6.3.4.2
   ATP + NH3 + UTP <-> ADP + Phosphate + CTP + 2 H+  (cytosol)
   Genes: SGRA_RS00705
   KEGG R00571

28. CTP aminohydrolase, EC 3.5.4.13
   H2O + CTP + H+ -> NH3 + UTP  (cytosol)
   Genes: SGRA_RS13350
   KEGG R00568

29. UTP:L-glutamine amido-ligase (ADP-forming), EC 6.3.4.2
   H2O + ATP + L-Glutamine + UTP -> ADP + Phosphate + L-Glutamate + CTP + 2 H+  (cytosol)
   Genes: SGRA_RS00705
   KEGG R00573

30. UTP:cytidine 5'-phosphotransferase, EC 2.7.1.48
   UTP + Cytidine <-> UDP + CMP + H+  (cytosol)
   Genes: SGRA_RS04815
   KEGG R00516

31. ATP:UDP phosphotransferase, EC 2.7.4.6
   ATP + UDP <-> ADP + UTP  (cytosol)
   Genes: SGRA_RS16900
   KEGG R00156

32. 2'-Deoxycytidine 5'-monophosphate phosphohydrolase, EC 3.1.3.-, 3.1.3.5
   H2O + dCMP -> Phosphate + Deoxycytidine  (cytosol)
   Genes: SGRA_RS19260 and SGRA_RS19265
   KEGG R01664

33. Deoxycytidine aminohydrolase, EC 3.5.4.14, 3.5.4.5
   H2O + H+ + Deoxycytidine -> NH3 + Deoxyuridine  (cytosol)
   Genes: SGRA_RS12755
   KEGG R02485

34. Cytosine aminohydrolase, EC 3.5.4.1
   H2O + H+ + Cytosine -> NH3 + Uracil  (cytosol)
   Genes: SGRA_RS15115
   KEGG R00974

35. Cytidine-5'-monophosphate phosphohydrolase, EC 3.1.3.5, 3.1.3.91
   H2O + CMP -> Phosphate + Cytidine  (cytosol)
   Genes: SGRA_RS19260 and SGRA_RS19265
   KEGG R00511

36. GTP:cytidine 5'-phosphotransferase, EC 2.7.1.-, 2.7.1.48
   GTP + Cytidine <-> GDP + CMP + H+  (cytosol)
   Genes: SGRA_RS04815
   KEGG R00517

37. ATP:cytidine 5'-phosphotransferase, EC 2.7.1.-, 2.7.1.213, 2.7.1.48
   ATP + Cytidine <-> ADP + CMP + H+  (cytosol)
   Genes: SGRA_RS04815
   KEGG R00513

38. 5-Methylcytosine aminohydrolase, EC 3.5.4.1
   H2O + H+ + 5-Methylcytosine -> NH3 + Thymine  (cytosol)
   Genes: SGRA_RS15115
   KEGG R01411

39. Orotidine-5'-phosphate:diphosphate phospho-alpha-D-ribosyl-transferase, EC 2.4.2.10
   PRPP + Orotate -> PPi + H+ + Orotidylic acid  (cytosol)
   KEGG R01870

40. orotidine-5'-phosphate carboxy-lyase (UMP-forming), EC 4.1.1.23
   H+ + Orotidylic acid -> CO2 + UMP  (cytosol)
   KEGG R00965

41. (S)-Dihydroorotate amidohydrolase, EC 3.5.2.3
   H+ + N-Carbamoyl-L-aspartate -> H2O + S-Dihydroorotate  (cytosol)
   KEGG R01993

Genes: SGRA_RS17290, SGRA_RS16900, SGRA_RS19260, SGRA_RS19265, SGRA_RS15115, SGRA_RS04815, SGRA_RS17230, SGRA_RS03340, SGRA_RS18330, SGRA_RS00440, SGRA_RS02075, SGRA_RS15435, SGRA_RS11485, SGRA_RS00705, SGRA_RS13350, SGRA_RS12755, SGRA_RS04145, SGRA_RS04140, SGRA_RS14520, SGRA_RS10245, SGRA_RS18665, SGRA_RS17485, SGRA_RS10040, SGRA_RS13375, SGRA_RS06665, SGRA_RS03555, SGRA_RS00435